UTP and CTP dephosphorylation I in an organism or community that the file does not name
Subsystem of ecoli (jotech/gapseq), a genome-scale metabolic model of an organism or community that the file does not name. It holds 32 reactions and 17 genes.

1. ATP phosphohydrolase (protein-secreting), EC 7.6.2.2
   H2O + ATP -> Phosphate + H+ + ADP  (cytosol)
   Genes: NP_418190.1 or NP_414796.2 or NP_415376.4 or NP_415644.1 or NP_415958.1 or NP_417907.2 or NP_418459.1

2. UTP phosphohydrolase, EC 3.6.1.15
   H2O + UTP -> Phosphate + H+ + UDP  (cytosol)

3. Adenosine 5'-monophosphate phosphohydrolase, EC 3.1.3.5
   H2O + AMP -> Phosphate + Adenosine  (cytosol)
   Genes: NP_414917.2 or NP_415013.1 or NP_415201.1 or NP_417224.1 or NP_417858.4 or NP_418791.1

4. GTP phosphohydrolase (vesicle-releasing), EC 3.6.1.15
   H2O + GTP -> Phosphate + H+ + GDP  (cytosol)

5. Cytidine-5'-monophosphate phosphohydrolase, EC 3.1.3.5
   H2O + CMP -> Phosphate + Cytidine  (cytosol)
   Genes: NP_414917.2 or NP_415013.1 or NP_415201.1 or NP_417224.1 or NP_417858.4 or NP_418791.1

6. UTP:ammonia ligase(ADP-forming), EC 6.3.4.2
   NH3 + ATP + UTP -> Phosphate + 2 H+ + ADP + CTP  (cytosol)
   Genes: NP_417260.1

7. CTP phosphohydrolase, EC 3.6.1.15
   H2O + CTP -> Phosphate + H+ + CDP  (cytosol)

8. UTP:L-glutamine amido-ligase (ADP-forming), EC 6.3.4.2
   H2O + ATP + L-Glutamine + UTP -> Phosphate + 2 H+ + ADP + L-Glutamate + CTP  (cytosol)
   Genes: NP_417260.1

9. Thiamin diphosphate phosphohydrolase, EC 3.6.1.15
   H2O + TPP -> Phosphate + 2 H+ + Thiamine phosphate  (cytosol)

10. ITP phosphohydrolase, EC 3.6.1.15
   H2O + ITP -> Phosphate + H+ + IDP  (cytosol)

11. Uridine 5'-monophosphate phosphohydrolase, EC 3.1.3.5
   H2O + UMP -> Phosphate + Uridine  (cytosol)
   Genes: NP_414917.2 or NP_415013.1 or NP_415201.1 or NP_417224.1 or NP_417858.4 or NP_418791.1

12. Inosine 5'-monophosphate phosphohydrolase, EC 3.1.3.5
   H2O + IMP -> Phosphate + Inosine  (cytosol)
   Genes: NP_414917.2 or NP_415013.1 or NP_415201.1 or NP_417224.1 or NP_417858.4 or NP_418791.1

13. Guanosine 5'-monophosphate phosphohydrolase, EC 3.1.3.5
   H2O + GMP -> Phosphate + Guanosine  (cytosol)
   Genes: NP_414917.2 or NP_415013.1 or NP_415201.1 or NP_417224.1 or NP_417858.4 or NP_418791.1

14. Thymidylate 5'-phosphohydrolase, EC 3.1.3.5
   H2O + dTMP -> Phosphate + Thymidine  (cytosol)
   Genes: NP_414917.2 or NP_415013.1 or NP_415201.1 or NP_417224.1 or NP_417858.4 or NP_418791.1

15. 2'-Deoxyguanosine 5'-monophosphate phosphohydrolase, EC 3.1.3.5
   H2O + dGMP -> Phosphate + Deoxyguanosine  (cytosol)
   Genes: NP_414917.2 or NP_415013.1 or NP_415201.1 or NP_417224.1 or NP_417858.4 or NP_418791.1

16. 2'-Deoxyadenosine 5'-monophosphate phosphohydrolase, EC 3.1.3.5
   H2O + dAMP -> Phosphate + Deoxyadenosine  (cytosol)
   Genes: NP_414917.2 or NP_415013.1 or NP_415201.1 or NP_417224.1 or NP_417858.4 or NP_418791.1

17. 2'-Deoxyuridine 5'-monophosphate phosphohydrolase, EC 3.1.3.5
   H2O + dUMP -> Phosphate + Deoxyuridine  (cytosol)
   Genes: NP_414917.2 or NP_415013.1 or NP_415201.1 or NP_417224.1 or NP_417858.4 or NP_418791.1

18. NTP phosphohydrolase, EC 3.6.1.15
   H2O + NTP -> Phosphate + H+ + NDP  (cytosol)

19. Nicotinamide ribonucleotide phosphohydrolase, EC 3.1.3.5
   H2O + Nicotinamide ribonucleotide -> Phosphate + N-Ribosylnicotinamide  (cytosol)
   Genes: NP_414917.2 or NP_415013.1 or NP_415201.1 or NP_417224.1 or NP_417858.4 or NP_418791.1

20. dUTP nucleotidohydrolase, EC 3.6.1.15
   H2O + dUTP -> Phosphate + H+ + dUDP  (cytosol)

21. Xanthosine 5'-phosphate phosphohydrolase, EC 3.1.3.5
   H2O + XMP -> Phosphate + Xanthosine  (cytosol)
   Genes: NP_414917.2 or NP_415013.1 or NP_415201.1 or NP_417224.1 or NP_417858.4 or NP_418791.1

22. Nicotinate D-ribonucleotide phosphohydrolase, EC 3.1.3.5
   H2O + Nicotinate ribonucleotide -> Phosphate + Nicotinate D-ribonucleoside  (cytosol)
   Genes: NP_414917.2 or NP_415013.1 or NP_415201.1 or NP_417224.1 or NP_417858.4 or NP_418791.1

23. 5'-ribonucleotide phosphohydrolase, EC 3.1.3.5
   H2O + 5'-Ribonucleotide -> Phosphate + H+ + Ribonucleoside  (cytosol)
   Genes: NP_414917.2 or NP_415013.1 or NP_415201.1 or NP_417224.1 or NP_417858.4 or NP_418791.1

24. 5'-nucleotidase (dIMP), EC 3.1.3.5
   H2O + dIMP -> Phosphate + Deoxyinosine  (cytosol)
   Genes: NP_414917.2 or NP_415013.1 or NP_415201.1 or NP_417224.1 or NP_417858.4 or NP_418791.1

25. nucleoside-triphosphatase (dITP), EC 3.6.1.15
   H2O + dITP -> Phosphate + H+ + dIDP  (cytosol)

26. nucleoside-triphosphatase (XTP), EC 3.6.1.15
   H2O + XTP -> Phosphate + H+ + XDP  (cytosol)

27. nucleoside triphosphate phosphohydrolase, EC 3.6.1.15
   H2O + dGTP -> Phosphate + H+ + dGDP  (cytosol)

28. nucleoside triphosphate phosphohydrolase, EC 3.6.1.15
   H2O + dATP -> Phosphate + H+ + dADP  (cytosol)

29. nucleoside triphosphate phosphohydrolase, EC 3.6.1.15
   H2O + dCTP -> Phosphate + H+ + dCDP  (cytosol)

30. dCDP nucleotidohydrolase, EC 3.6.1.9, 3.6.1.12, 3.6.1.65
   H2O + dCDP -> Phosphate + 2 H+ + dCMP  (cytosol)
   Genes: NP_416273.1 or NP_416754.1 or NP_417714.1

31. 2'-Deoxycytidine 5'-monophosphate phosphohydrolase, EC 3.1.3.5
   H2O + dCMP -> Phosphate + Deoxycytidine  (cytosol)
   Genes: NP_414917.2 or NP_415013.1 or NP_415201.1 or NP_417224.1 or NP_417858.4 or NP_418791.1

32. NUCLEOSIDE-TRIPHOSPHATASE-RXN, EC 3.6.1.15
   H2O + TTP -> Phosphate + H+ + dTDP  (cytosol)